Glycine and Serine Metabolism in Staphylococcus capitis subsp capitis AYP1020
Subsystem of EMBL GEMs Staphylococcus capitis subsp capitis AYP1020, a genome-scale metabolic model of Staphylococcus capitis subsp capitis AYP1020. It holds 7 reactions and 6 genes.
The model file names no subsystems; reactions are grouped by the subsystem or pathway that their identifiers have in BiGG, VMH, KEGG or MetaCyc, so a group may be only a fragment of its pathway.

1. D-serine dehydrogenase (DSERDHr)
   Nicotinamide adenine dinucleotide phosphate + D-Serine <-> 2-Aminomalonate semialdehyde + H+ + Nicotinamide adenine dinucleotide phosphate - reduced  (cytosol)
   Genes: WP_047796688.1

2. L-serine dehydrogenase (LSERDHr), EC 1.1.1.276
   Nicotinamide adenine dinucleotide phosphate + L-Serine <-> 2-Aminomalonate semialdehyde + H+ + Nicotinamide adenine dinucleotide phosphate - reduced  (cytosol)
   Genes: WP_047796688.1

3. Glycine hydroxymethyltransferase, reversible (GHMT2r), EC 2.1.2.1
   L-Serine + 5,6,7,8-Tetrahydrofolate <-> Glycine + H2O + 5,10-Methylenetetrahydrofolate  (cytosol)
   Genes: WP_002453713.1

4. Glycine C-acetyltransferase (GLYAT), EC 2.3.1.37
   Acetyl-CoA + Glycine <-> L-2-Amino-3-oxobutanoate + Coenzyme A  (cytosol)
   Genes: WP_047797034.1

5. Phosphoglycerate dehydrogenase (PGCD), EC 1.1.1.95
   3-Phospho-D-glycerate + Nicotinamide adenine dinucleotide -> 3-Phosphohydroxypyruvate + H+ + Nicotinamide adenine dinucleotide - reduced  (cytosol)
   Genes: WP_047796388.1

6. Phosphoserine transaminase (PSERT), EC 2.6.1.52
   3-Phosphohydroxypyruvate + L-Glutamate -> 2-Oxoglutarate + O-Phospho-L-serine  (cytosol)

7. L-serine deaminase (SERD_L), EC 4.3.1.19
   L-Serine -> Ammonium + Pyruvate  (cytosol)
   Genes: WP_037550443.1 and WP_047796710.1